One subsystem of AGORA2 Enterococcus faecalis ATCC 35038, a genome-scale metabolic model of Enterococcus faecalis ATCC 35038, version 2.01: 11 reactions and 13 genes.

1. adenylsuccinate lyase, EC 4.3.2.2
   N6-(1,2-Dicarboxyethyl)-AMP <-> AMP + Fumarate  (cytosol)
   Genes: (WP_002356808.1 or WMK_RS14110) or (WP_002356808.1 or WMK_RS14110)

2. adenylosuccinate lyase, EC 4.3.2.2
   (S)-2-[5-Amino-1-(5-phospho-D-ribosyl)imidazole-4-carboxamido]succinate <-> 5-Amino-1-(5-Phospho-D-ribosyl)imidazole-4-carboxamide + Fumarate  (cytosol)
   Genes: (WP_002356808.1 or WMK_RS14110) or (WP_002356808.1 or WMK_RS14110)

3. Phosphoribosylaminoimidazolecarboxamide Formyltransferase, EC 2.1.2.3
   10-Formyltetrahydrofolate + 5-Amino-1-(5-Phospho-D-ribosyl)imidazole-4-carboxamide <-> 5-Formamido-1-(5-phospho-D-ribosyl)imidazole-4-carboxamide + 5,6,7,8-Tetrahydrofolate  (cytosol)
   Genes: 1169290.3.1581_12.peg

4. IMP Cyclohydrolase, EC 2.1.2.3, 3.5.4.10
   H2O + IMP <-> 5-Formamido-1-(5-phospho-D-ribosyl)imidazole-4-carboxamide  (cytosol)
   Genes: 1169290.3.1581_12.peg

5. Glutamine Phosphoribosyldiphosphate Amidotransferase, EC 2.4.2.14
   L-glutamine + H2O + 5-Phospho-alpha-D-ribose 1-diphosphate -> L-glutamate + Diphosphate + 5-Phospho-beta-D-ribosylamine  (cytosol)
   Genes: 1169290.3.1584.peg

6. phosphoribosylglycinamide synthetase, EC 6.3.4.13
   ATP + Glycine + 5-Phospho-beta-D-ribosylamine -> ADP + N1-(5-Phospho-D-ribosyl)glycinamide + H+ + phosphate  (cytosol)
   Genes: 1169290.3.1580.peg

7. phosphoribosylglycinamide formyltransferase, irreversible, EC 2.1.2.2
   10-Formyltetrahydrofolate + N1-(5-Phospho-D-ribosyl)glycinamide -> N2-Formyl-N1-(5-phospho-D-ribosyl)glycinamide + H+ + 5,6,7,8-Tetrahydrofolate  (cytosol)
   Genes: 1169290.3.1582_3.peg

8. Phosphoribosylformylglycinamidine Synthase, EC 6.3.5.3
   ATP + N2-Formyl-N1-(5-phospho-D-ribosyl)glycinamide + L-glutamine + H2O -> ADP + 2-(Formamido)-N1-(5-phospho-D-ribosyl)acetamidine + L-glutamate + H+ + phosphate  (cytosol)
   Genes: 1169290.3.1586_6.peg or 1169290.3.1587_7.peg

9. phosphoribosylaminoimidazole synthase, EC 6.3.3.1
   ATP + 2-(Formamido)-N1-(5-phospho-D-ribosyl)acetamidine -> ADP + 5-amino-1-(5-phospho-D-ribosyl)imidazole + 2 H+ + phosphate  (cytosol)
   Genes: 1169290.3.1583_8.peg

10. Phosphoribosylaminoimidazole carboxylase, EC 4.1.1.21
   5-amino-1-(5-phospho-D-ribosyl)imidazole + ATP + Bicarbonate -> 5-amino-1-(5-phospho-D-ribosyl)imidazole-4-carboxylate + ADP + H+ + phosphate  (cytosol)
   Genes: 1169290.3.1589_9.peg or 1169290.3.1590_22.peg or 1169290.3.2085_15.peg

11. phosphoribosylaminoimidazolesuccinocarboxamide synthase, EC 6.3.2.6
   5-amino-1-(5-phospho-D-ribosyl)imidazole-4-carboxylate + L-aspartate + ATP -> (S)-2-[5-Amino-1-(5-phospho-D-ribosyl)imidazole-4-carboxamido]succinate + ADP + H+ + phosphate  (cytosol)
   Genes: 1169290.3.1588_10.peg

Genes: WP_002356808.1, WMK_RS14110, 1169290.3.1581_12.peg, 1169290.3.1589_9.peg, 1169290.3.1590_22.peg, 1169290.3.2085_15.peg, 1169290.3.1582_3.peg, 1169290.3.1584.peg, 1169290.3.1580.peg, 1169290.3.1583_8.peg, 1169290.3.1588_10.peg, 1169290.3.1586_6.peg, 1169290.3.1587_7.peg

Subsystem: Purine synthesis